EMBL GEMs Flaviflexus massiliensis SIT4: Cysteine Metabolism
Organism: Flaviflexus massiliensis SIT4
10 reactions and 9 genes.
The model file names no subsystems; reactions are grouped by the subsystem or pathway that their identifiers have in BiGG, VMH, KEGG or MetaCyc, so a group may be only a fragment of its pathway.

- Cys-Gly + H2O => L-Cysteine + Glycine in the cytosol. Alanyl aminopeptidase (cys-gly) (EC 3.4.13.18), encoded by WP_054952036.1 or WP_054953892.1.
- O-Acetyl-L-serine + Reduced thioredoxin + Thiosulfate <=> Acetate + L-Cysteine + H+ + Sulfite + Oxidized thioredoxin in the cytosol. Cysteine synthase  Thiosulfate (EC 2.5.1.47, 2.5.1.49, 4.2.99.8), encoded by WP_054952043.1.
- ATP + GTP + H2O + Sulfate => Adenosine 5'-phosphosulfate + GDP + Phosphate + Diphosphate in the cytosol. Sulfate adenyltransferase (EC 2.7.7.4), encoded by WP_054953270.1.
- Adenosine 5'-phosphosulfate + ATP => ADP + H+ + 3'-Phosphoadenylyl sulfate in the cytosol. Adenylyl-sulfate kinase (EC 2.7.1.25), encoded by WP_054952152.1.
- 3'-Phosphoadenylyl sulfate + Reduced thioredoxin => 2 H+ + Adenosine 3',5'-bisphosphate + Sulfite + Oxidized thioredoxin in the cytosol. Phosphoadenylyl-sulfate reductase (thioredoxin) (EC 1.8.4.8), encoded by WP_077138384.1.
- H2O + Adenosine 3',5'-bisphosphate => AMP + Phosphate in the cytosol. 3',5'-bisphosphate nucleotidase (EC 3.1.3.7), no gene assigned.
- Acetyl-CoA + L-Serine <=> O-Acetyl-L-serine + CoA in the cytosol. Serine O-acetyltransferase (EC 2.3.1.30), encoded by WP_054952042.1.
- O-Acetyl-L-serine + Hydrogen sulfide => Acetate + L-Cysteine + H+ in the cytosol. Cysteine synthase (EC 2.5.1.65), encoded by WP_054952043.1.
- O-Acetyl-L-serine + Hydrogen sulfide => Acetate + L-Cysteine in the cytosol. Cysteine synthase (EC 2.5.1.47, 2.5.1.65), encoded by WP_054952043.1.
- O-Acetyl-L-serine + Thiosulfate => Acetate + S-Sulfo-L-cysteine in the cytosol. O-acetyl-L-serine sulfhydrylase (EC 2.5.1.47), encoded by WP_054952043.1 or WP_054952192.1 or WP_082418352.1.

Genes: WP_054952152.1, WP_054952043.1, WP_054952036.1, WP_054953892.1, WP_077138384.1, WP_054953270.1, WP_054952042.1, WP_054952192.1, WP_082418352.1